De Novo Triacylglycerol Biosynthesis TG(15:0/22:1(13Z)/20:2(11Z,14Z)) (SMP0032713, PW033613)

Organism: Homo sapiens
Category: Metabolic

Description
A triglyceride (TG, triacylglycerol, TAG, or triacylglyceride) is an ester derived from glycerol and three fatty acids. Triglycerides are the main constituents of body fat in humans and other animals, as well as vegetable fat. They are also present in the blood to enable the bidirectional transference of adipose fat and blood glucose from the liver, and are a major component of human skin oils. (Wikipedia) De novo biosynthesis of triglycerides is also known as the phosphatidic acid pathway, and it is mainly associated with the liver and adipose tissue. All membrane-localized enzymes are coloured dark green in the image. First, dihydroxyacetone phosphate (or glycerone phosphate) from glycolysis is used by the cytosolic enzyme glycerol-3-phosphate dehydrogenase [NAD(+)] to synthesize sn-glycerol 3-phosphate. Second, the mitochondrial outer membrane enzyme glycerol-3-phosphate acyltransferase esterifies an acyl-group to the sn-1 position of sn-glycerol 3-phosphate to form 1-acyl-sn-glycerol 3-phosphate (lysophosphatidic acid or LPA). The next three steps are localized to the endoplasmic reticulum membrane. The enzyme 1-acyl-sn-glycerol-3-phosphate acyltransferase converts LPA into phosphatidic acid (1,2-diacyl-sn-glycerol 3-phosphate) by esterifying an acyl-group to the sn-2 position of the glycerol backbone. Next, magnesium-dependent phosphatidate phosphatase catalyzes the conversion of phosphatidic acid into diacylglycerol. Last, the enzyme diacylglycerol O-acyltransferase synthesizes triacylglycerol from diacylglycerol and a fatty acyl-CoA.

Steps
1. NADH + Dihydroxyacetone phosphate + Hydrogen Ion => NAD + Glycerol 3-phosphate; catalyst: Glycerol-3-phosphate dehydrogenase [NAD(+)], cytoplasmic (GPD1)
2. Pentadecanoyl-CoA + Glycerol 3-phosphate => Coenzyme A + LPA(15:0/0:0); catalyst: Glycerol-3-phosphate acyltransferase 1, mitochondrial (GPAM)
3. LPA(15:0/0:0) + Erucoyl-CoA => Coenzyme A + PA(15:0/22:1(13Z)); catalyst: 1-acyl-sn-glycerol-3-phosphate acyltransferase alpha (AGPAT1)
4. PA(15:0/22:1(13Z)) + Water => DG(15:0/22:1(13Z)/0:0) + Phosphate; catalyst: Phosphatidate phosphatase LPIN1 (LPIN1)
5. Eicosadienoyl-CoA + DG(15:0/22:1(13Z)/0:0) => Coenzyme A + TG(15:0/22:1(13Z)/20:2(11Z,14Z)); catalyst: Diacylglycerol O-acyltransferase 1 (DGAT1)

Linked pathways
Glycolysis via Dihydroxyacetone phosphate

Proteins
Glycerol-3-phosphate acyltransferase 1, mitochondrial (GPAM, Q9HCL2); Glycerol-3-phosphate dehydrogenase [NAD(+)], cytoplasmic (GPD1, P21695); 1-acyl-sn-glycerol-3-phosphate acyltransferase alpha (AGPAT1, Q99943); Diacylglycerol O-acyltransferase 1 (DGAT1, O75907); Phosphatidate phosphatase LPIN1 (LPIN1, Q14693)

Metabolites
Coenzyme A; DG(15:0/22:1(13Z)/0:0); Dihydroxyacetone phosphate; Eicosadienoyl-CoA; Erucoyl-CoA; Glycerol 3-phosphate; Hydrogen Ion; LPA(15:0/0:0); NAD; NADH; PA(15:0/22:1(13Z)); Pentadecanoyl-CoA; Phosphate; TG(15:0/22:1(13Z)/20:2(11Z,14Z)); Water

References
PMID 18238778, PMID 21873652, PMID 16214399, PMID 8944226, PMID 24549054, PMID 7772607, PMID 14702039, PMID 17974005